One subsystem of iMOLT4 (opencobra/cobratoolbox), a genome-scale metabolic model of Homo sapiens: 14 reactions and 23 genes.

1. GalNAc transferase, Golgi apparatus
   UDP-N-acetyl-D-galactosamine + protein-linked serine or threonine residue (O-glycosylation site) -> H+ + UDP + Tn antigen  (Golgi apparatus)
   Genes: (GALNT8) or (GALNT12) or (GALNT1) or (GALNT9) or (GALNT4) or (GALNT10) or (GALNT13) or (GALNT6) or (GALNT15) or (GALNT5) or (GALNT10) or (GALNT2) or (GALNT7) or (GALNT8) or (GALNT14) or (GALNT11) or (GALNT3)

2. Core 3 beta-GlcNAc-transferase, Golgi apparatus, EC 2.4.1.147
   UDP-N-acetyl-D-glucosamine + Tn antigen -> H+ + UDP + Core 3  (Golgi apparatus)
   Genes: B3GNT6

3. Core 4 beta6-GalNAc-transferase, Golgi apparatus, EC 2.4.1.148
   UDP-N-acetyl-D-glucosamine + Core 3 -> H+ + UDP + Core 4  (Golgi apparatus)
   Genes: GCNT3

4. Core 5 alpha-GalNAc-transferase, Golgi apparatus
   UDP-N-acetyl-D-galactosamine + Tn antigen -> H+ + UDP + Core 5  (Golgi apparatus)

5. Core 6 beta-GlcNAc-transferase A, Golgi apparatus
   UDP-N-acetyl-D-glucosamine + Tn antigen -> H+ + UDP + Core 6  (Golgi apparatus)
   Genes: GCNT1

6. N-acetylgalactosamine 4-beta-galactosyltransferase, Golgi apparatus
   UDPgalactose + Core 6 -> H+ + UDP + F1alpha  (Golgi apparatus)

7. Core 7 alpha-GalNAc-transferase, Golgi apparatus
   UDP-N-acetyl-D-galactosamine + Tn antigen -> H+ + UDP + Core 7  (Golgi apparatus)

8. N-acetylgalactosamine 3-alpha-galactosyltransferase, Golgi apparatus
   UDPgalactose + Tn antigen -> H+ + UDP + Core 8  (Golgi apparatus)

9. N-acetylgalactosamine 3-beta-galactosyltransferase, Golgi apparatus, EC 2.4.1.122
   UDPgalactose + Tn antigen -> H+ + UDP + T antigen (core 1)  (Golgi apparatus)
   Genes: C1GALT1

10. Core 2 acetylglucosaminyltransferase, Golgi apparatus, EC 2.4.1.102
   T antigen (core 1) + UDP-N-acetyl-D-glucosamine -> H+ + UDP + Core 2  (Golgi apparatus)
   Genes: (GCNT3) or (GCNT1) or (GCNT4)

11. Alpha 1,4-N-acetylglucosaminyltransferase, Golgi apparatus
   UDP-N-acetyl-D-glucosamine + Core 2 -> H+ + UDP + GlcNAc-alpha-1,4-Core 2  (Golgi apparatus)
   Genes: A4GNT

12. Beta-galactoside alpha-2,3-sialyltransferase (T antigen)
   T antigen (core 1) + CMP-N-acetyl-beta-neuraminate(2-) -> H+ + CMP + sialyl-T antigen  (Golgi apparatus)
   Genes: (ST3GAL1) or (ST3GAL1)

13. Alpha-N-acetylgalactosaminide alpha-2,6-sialyltransferase
   CMP-N-acetyl-beta-neuraminate(2-) + sialyl-T antigen -> H+ + CMP + disialyl-T antigen  (Golgi apparatus)
   Genes: ST6GALNAC1

14. Alpha-N-acetylgalactosaminide alpha-2,6-sialyltransferase, EC 2.4.99.3
   CMP-N-acetyl-beta-neuraminate(2-) + Tn antigen -> H+ + CMP + sialyl-Tn antigen  (Golgi apparatus)
   Genes: ST6GALNAC1

Genes: A4GNT, GCNT3, GCNT1, GCNT4, B3GNT6, GALNT8, GALNT12, GALNT1, GALNT9, GALNT4, GALNT10, GALNT13, GALNT6, GALNT15, GALNT5, GALNT2, GALNT7, GALNT14, GALNT11, GALNT3, C1GALT1, ST6GALNAC1, ST3GAL1

Subsystem: O-Glycan Biosynthesis